Reactions with no subsystem in Bifidobacterium dentium ATCC 27678
Subsystem of Bifidobacterium dentium ATCC 27678 (cgj-tang/MAMBO_MCMC_run), a genome-scale metabolic model of Bifidobacterium dentium ATCC 27678. It holds 10 reactions and 8 genes.

1. O-Acetyl-L-homoserine acetate-lyase (AHSERL3), EC 2.5.1.49
   O-Acetyl-L-homoserine + Reduced thioredoxin + thiosulfate(2-) ⇌ acetate + H+ + L-homocysteine + Sulfite + Oxidized thioredoxin  (cytosol)
   Genes: 6666666.58910.peg.182 [g54] or 6666666.58910.peg.2141 [g55]

2. 4-carboxymuconolactone decarboxylase (CMLDC), EC 4.1.1.44
   2-Carboxy-2,5-dihydro-5-oxofuran-2-acetate + H+ → 5-Oxo-4,5-dihydrofuran-2-acetate + CO2  (cytosol)
   Genes: 6666666.58910.peg.1900 [g148] or 6666666.58910.peg.1850 [g149]

3. exchange reaction for Pyridoxamine (EX_cpd00419_e0)
   Pyridoxamine ⇌  (extracellular)
   Genes: 6666666.58910.peg.2085 [g204]

4. exchange reaction for Pyridoxal (EX_cpd00215_e0)
   Pyridoxal ⇌  (extracellular)
   Genes: 6666666.58910.peg.2085 [g204]

5. exchange reaction for Pyridoxine (EX_cpd00263_e0)
   Pyridoxine ⇌  (extracellular)
   Genes: 6666666.58910.peg.2085 [g204]

6. ATP:(R)-glycerate 3-phosphotransferase Glycine, serine and threonine metabolism EC:2.7.1.31 (r0339)
   ATP + D-glycerate → 3-Phospho-D-glycerate + ADP + H+  (cytosol)
   Genes: 6666666.58910.peg.1588 [g588]

7. Isocitrate:NADP+ oxidoreductase (decarboxylating) Citrate cycle (TCA cycle) EC:1.1.1.42 (r0422)
   Isocitrate + NADP+ ⇌ oxalatosuccinate(3-) + H+ + NADPH  (cytosol)
   Genes: 6666666.58910.peg.1758 [g278]

8. Oxalosuccinate:NADP+ oxidoreductase (decarboxylating) Citrate cycle (TCA cycle) EC:1.1.1.42 (r0082)
   oxalatosuccinate(3-) + H+ → 2-Oxoglutarate + CO2  (cytosol)
   Genes: 6666666.58910.peg.1758 [g278]

9. Formamidopyrimidine nucleoside triphosphate 7,8-8,9-dihydrolase Folate biosynthesis EC:3.5.4.16 (r0775)
   Formamidopyrimidine nucleoside triphosphate + H2O → 2,5-Diaminopyrimidine nucleoside triphosphate + Formate + H+  (cytosol)
   Genes: 6666666.58910.peg.192 [g263]

10. biomass0 (biomass318)
   0.0030965 10-Formyltetrahydrofolate + 0.0030965 2-Demethylmenaquinone 8 + 0.0030965 5-Methyltetrahydrofolate + 0.0030965 acyl carrier protein + 0.025011 Peptidoglycan polymer (n subunits) + 0.0030965 Adenosylcobalamin + 0.42793 L-alanine + 0.0030965 S-Adenosyl-L-methionine + 0.2467 L-argininium(1+) + 0.20083 L-asparagine + 0.20083 L-aspartate(1-) + 40.1102 ATP + 0.0030965 calcium(2+) + 0.0030965 Chloride + 0.010648 cardiolipin (tetraoctadecanoyl, n-C18:0) + 0.010648 cardiolipin (14-methyl-hexadecanoyl, anteiso-C17) + 0.010648 cardiolipin (15-methyl-hexadecanoyl, iso-C17) + 0.0030965 CoA + 0.0030965 Co2+ + 0.025011 core oligosaccharide lipid A + 0.084104 CTP + 0.0030965 Cu2+ + 0.076146 L-cysteine + 0.016021 dATP + 0.016021 dCTP + 0.016021 dGTP + DNA replication + 0.016021 dTTP + 0.0030965 FAD + 0.0030965 Fe2+ + 0.0030965 Fe3+ + 0.21909 L-glutamine + 0.21909 L-glutamate(1-) + 0.50987 Glycine + 0.0030965 Reduced glutathione + 0.13541 GTP + 35.5403 H2O + 0.079264 L-histidine + 0.2418 L-isoleucine + 0.0030965 potassium + 0.37539 L-leucine + 0.28544 L-lysinium(1+) + 0.1278 L-methionine + 0.0030965 magnesium + 0.0030965 Mn2+ + 0.0030965 Menaquinone 8 + 0.0030965 NAD+ + 0.0030965 NADP+ + 0.010648 phosphatidylethanolamine (dioctadecanoyl, n-C18:0) + 0.010648 Phosphatidylethanolamine (14-methyl-hexadecanoyl, anteiso-C17) + 0.010648 Phosphatidylethanolamine (15-methyl-hexadecanoyl, iso-C17) + 0.010648 Phosphatidylglycerol (dioctadecanoyl, n-C18:0) + 0.010648 Phosphatidylglycerol (14-methyl-hexadecanoyl, anteiso-C17) + 0.010648 Phosphatidylglycerol (15-methyl-hexadecanoyl, iso-C17) + 0.15452 L-phenylalanine + 0.0030965 Protoheme + 0.18435 L-proline + Protein biosynthesis + 0.0030965 Putrescine + 0.0030965 Pyridoxal 5'-phosphate + 0.0030965 Ubiquinone-8 + 0.0030965 Riboflavin + RNA transcription + 0.17946 L-serine + 0.0030965 Siroheme + 0.0030965 sulfate + 0.0030965 Spermidine + 0.0030965 5,6,7,8-Tetrahydrofolate + 0.0030965 Thiamine diphosphate + 0.21107 L-threonine + 0.047202 L-tryptophan + 0.12068 L-tyrosine + 0.025011 Undecaprenyl diphosphate + 0.090832 UTP + 0.35223 L-valine + 0.0030965 Zinc → 0.025011 Peptidoglycan polymer (n-1 subunits) + 40 ADP + 0.0030965 apoprotein + Produced biomass + 0.0030965 Cobinamide + 0.0030965 5,6-Dimethylbenzimidazole + 40 H+ + 39.9969 phosphate + 0.4846 Diphosphate  (cytosol)

Genes: 6666666.58910.peg.182, 6666666.58910.peg.2141, 6666666.58910.peg.1900, 6666666.58910.peg.1850, 6666666.58910.peg.2085, 6666666.58910.peg.1758, 6666666.58910.peg.1588, 6666666.58910.peg.192